Histidine metabolism in Bacillus cereus BAG1X2 2
Subsystem of AGORA2 Bacillus cereus BAG1X2 2, a genome-scale metabolic model of Bacillus cereus BAG1X2 2, version 2.01. It holds 19 reactions and 33 genes.

1. ATP phosphoribosyltransferase (ATPPRT), EC 2.4.2.17
   ATP + 5-Phospho-alpha-D-ribose 1-diphosphate => Diphosphate + 1-(5-Phosphoribosyl)-ATP  (cytosol)
   Genes: 1053174.3.4201_1.peg or 1053174.3.4202_2.peg
   MetaNetX MNXR68424

2. phosphoribosyl-ATP pyrophosphatase (PRATPP), EC 3.6.1.31
   H2O + 1-(5-Phosphoribosyl)-ATP => H+ + Diphosphate + 1-(5-Phosphoribosyl)-AMP  (cytosol)
   Genes: 1053174.3.4194_4.peg
   MetaNetX MNXR4426

3. phosphoribosyl-AMP cyclohydrolase (PRAMPC), EC 3.5.4.19
   H2O + 1-(5-Phosphoribosyl)-AMP => 1-(5-Phosphoribosyl)-5-[(5-phosphoribosylamino)methylideneamino]imidazole-4-carboxamide  (cytosol)
   Genes: 1053174.3.4195_5.peg
   MetaNetX MNXR4424

4. 1-(5-phosphoribosyl)-5-[(5-phosphoribosylamino)methylideneamino)imidazole-4-carboxamide isomerase (PRMICI), EC 5.3.1.16
   1-(5-Phosphoribosyl)-5-[(5-phosphoribosylamino)methylideneamino]imidazole-4-carboxamide <=> 5-[(5-phospho-1-deoxyribulos-1-ylamino)methylideneamino]-1-(5-phosphoribosyl)imidazole-4-carboxamide  (cytosol)
   Genes: 1053174.3.4197_6.peg
   MetaNetX MNXR4439

5. Imidazole-glycerol-3-phosphate synthase (IG3PS), EC 2.4.2.-
   L-glutamine + 5-[(5-phospho-1-deoxyribulos-1-ylamino)methylideneamino]-1-(5-phosphoribosyl)imidazole-4-carboxamide => 5-Amino-1-(5-Phospho-D-ribosyl)imidazole-4-carboxamide + D-erythro-1-(Imidazol-4-yl)glycerol 3-phosphate + L-glutamate + H+  (cytosol)
   Genes: 1053174.3.4198_7.peg
   MetaNetX MNXR31741

6. imidazoleglycerol-phosphate dehydratase (IGPDH), EC 4.2.1.19
   D-erythro-1-(Imidazol-4-yl)glycerol 3-phosphate => H2O + 3-(Imidazol-4-yl)-2-oxopropyl phosphate  (cytosol)
   Genes: 1053174.3.4199_8.peg
   MetaNetX MNXR3090

7. Histidinol-phosphate aminotransferase (EC 2.6.1.9) (HSTPTr)
   2-Oxoglutarate + L-Histidinol phosphate <=> L-glutamate + 3-(Imidazol-4-yl)-2-oxopropyl phosphate  (cytosol)
   Genes: 1053174.3.2620_9.peg or 1053174.3.4089_9.peg
   MetaNetX MNXR31722

8. histidinol-phosphatase (HISTP), EC 3.1.3.15
   H2O + L-Histidinol phosphate => L-Histidinol + phosphate  (cytosol)
   Genes: 1053174.3.3397_14.peg or 1053174.3.4193_11.peg
   MetaNetX MNXR2969

9. histidinol dehydrogenase (HISTD), EC 1.1.1.23
   H2O + L-Histidinol + 2 NAD+ => 3 H+ + L-histidine + 2 NADH  (cytosol)
   Genes: 1053174.3.4200_15.peg
   MetaNetX MNXR2968

10. Formation of Methyl-Histidine (3MHISc)
   S-Adenosyl-L-methionine + L-histidine <=> 3-Methylhistidine + S-Adenosyl-L-homocysteine + H+  (cytosol)
   Genes: ICK_RS21375 or WP_016082457.1

11. Histidase (HISD), EC 4.3.1.3
   L-histidine => Ammonium + Urocanate  (cytosol)
   Genes: ICK_RS09480 or WP_016080636.1
   MetaNetX MNXR83116

12. Urocanase (URCN), EC 4.2.1.49
   H2O + Urocanate => 4-Imidazolone-5-propanoate  (cytosol)
   Genes: WP_016080637.1 or ICK_RS09485
   KEGG R02914; MetaNetX MNXR105150

13. Imidazolonepropionase (IZPN), EC 3.5.2.7
   4-Imidazolone-5-propanoate + H2O => N-Formimidoyl-L-glutamate + H+  (cytosol)
   Genes: (ICK_RS09490 or WP_000887549.1) or (WP_016084012.1 or ICK_RS26415)
   Rhea 23663; KEGG R02288; MetaNetX MNXR100896

14. formimidoylglutamase (FGLU), EC 3.5.3.8
   N-Formimidoyl-L-glutamate + H2O + H+ => Formamide + L-glutamate  (cytosol)
   Genes: ICK_RS09495 or ICK_RS25675
   MetaNetX MNXR33152

15. L-histidinol:NAD+ oxidoreductase (HISTDOX)
   L-Histidinol + NAD+ <=> H+ + L-Histidinal + NADH  (cytosol)
   Genes: (WP_000490302.1 or ICK_RS20420 or WP_016082333.1) or (WP_000490302.1 or WP_016082333.1 or ICK_RS20420)
   MetaNetX MNXR58251

16. L-histidinal:NAD+ oxidoreductase (HISTLOX)
   H2O + L-Histidinal + NAD+ => 2 H+ + L-histidine + NADH  (cytosol)
   Genes: (ICK_RS20420 or WP_016082333.1 or WP_000490302.1) or (ICK_RS20420 or WP_016082333.1 or WP_000490302.1)
   MetaNetX MNXR59227

17. Imidazole Acetaldeyde Dehydrogenase (IMACTD), EC 1.2.1.3
   H2O + imidazole-4-acetaldehyde + NAD+ => 2 H+ + imidazol-4-ylacetate + NADH  (cytosol)
   Genes: ICK_RS21015 or ICK_RS10015 or WP_016082401.1 or WP_016081268.1
   Rhea 31062; KEGG R04065; MetaNetX MNXR95745

18. iad[c] amidohydrolase (INHINDH), EC 3.5.1.4
   H2O + Indole-3-acetamide => indole-3-acetate + Ammonium  (cytosol)
   Genes: ICK_RS07490
   MetaNetX MNXR81679

19. N-Formyl-L-aspartate amidohydrolase (NFASPAH)
   H2O + N-Formyl-L-aspartate <=> L-aspartate + Formate  (cytosol)
   Genes: ICK_RS16370

Genes: ICK_RS21375, WP_016082457.1, 1053174.3.4201_1.peg, 1053174.3.4202_2.peg, ICK_RS09495, ICK_RS25675, ICK_RS09480, WP_016080636.1, 1053174.3.4200_15.peg, WP_000490302.1, ICK_RS20420, WP_016082333.1, 1053174.3.3397_14.peg, 1053174.3.4193_11.peg, 1053174.3.2620_9.peg, 1053174.3.4089_9.peg, 1053174.3.4198_7.peg, 1053174.3.4199_8.peg, ICK_RS21015, ICK_RS10015, WP_016082401.1, WP_016081268.1, ICK_RS07490, ICK_RS09490, WP_000887549.1, WP_016084012.1, ICK_RS26415, ICK_RS16370, 1053174.3.4195_5.peg, 1053174.3.4194_4.peg, 1053174.3.4197_6.peg, WP_016080637.1, ICK_RS09485